One subsystem of Path2Models BMID000000141893, a genome-scale metabolic model of Arthrobacter phenanthrenivorans (strain DSM 18606 / JCM 16027 / LMG 23796 / Sphe3): 20 reactions and 40 genes.
The model assigns no subsystems; reactions are grouped by the KEGG pathway of their KEGG reaction, so a group may be only a fragment of its pathway. Arrows are two-way because the pipeline did not curate directions.

1. (S)-3-Hydroxybutanoyl-CoA hydro-lyase, EC 4.2.1.-, 4.2.1.116, 4.2.1.17, 4.2.1.55
   H2O + crotonoyl-CoA(4-) <-> (S)-3-hydroxybutanoyl-CoA(4-)  (intracellular)
   Genes: Asphe3_05230 or Asphe3_05250 or MetaCyc_GJHZ_523_MONOMER or MetaCyc_GJHZ_3445_MONOMER
   KEGG R03026

2. (S)-3-Hydroxybutanoyl-CoA:NAD+ oxidoreductase, EC 1.1.1.157, 1.1.1.211, 1.1.1.35
   H(+) + NADH(2-) + acetoacetyl-CoA(4-) <-> (S)-3-hydroxybutanoyl-CoA(4-) + NAD(+)  (intracellular)
   Genes: Asphe3_20040 or Asphe3_31880
   KEGG R01975

3. 2-oxoadipate dehydrogenase complex, EC 1.2.1.52, 1.2.4.2, 1.8.1.4, 2.3.1.61
   CoA + 2-oxoadipate(2-) + NAD(+) <-> NADH(2-) + CO(2) + glutaryl-CoA(5-)  (intracellular)
   Genes: Asphe3_25090
   KEGG R01933

4. Glutaryl-CoA:(acceptor) 2,3-oxidoreductase (decarboxylating), EC 1.3.8.6, 1.3.99.7
   CO(2) + crotonoyl-CoA(4-) + a reduced electron-transfer flavoprotein <-> Electron-transferring flavoprotein + glutaryl-CoA(5-)  (intracellular)
   Genes: Asphe3_05300 or Asphe3_06330 or Asphe3_13550 or Asphe3_28880
   KEGG R02488

5. 2-Amino-3-carboxymuconate semialdehyde carboxy-lyase, EC 4.1.1.45
   2 H(+) + cis,cis-2-amino-3-(3-oxoprop-1-enyl)but-2-enedioate <-> CO(2) + 2-aminomuconic 6-semialdehyde  (intracellular)
   Genes: Asphe3_01920
   KEGG R04323

6. L-tryptophan:oxygen 2-oxidoreductase (decarboxylating), EC 1.13.12.3
   dioxygen + L-tryptophan zwitterion <-> CO(2) + H2O + indole-3-acetamide  (intracellular)
   Genes: Asphe3_11460
   KEGG R00679

7. Indole-3-acetamide amidohydrolase, EC 3.5.1.4
   H2O + indole-3-acetamide <-> NH4(+) + indole-3-acetate  (intracellular)
   Genes: Asphe3_00520 or Asphe3_02700 or Asphe3_10510 or MetaCyc_GJHZ_52_MONOMER or MetaCyc_GJHZ_270_MONOMER or MetaCyc_GJHZ_985_MONOMER or MetaCyc_GJHZ_1048_MONOMER or MetaCyc_GJHZ_3557_MONOMER or MetaCyc_GJHZ_3733_MONOMER
   KEGG R03096

8. Indole-3-acetaldehyde:NAD+ oxidoreductase, EC 1.2.1.3
   H2O + indole-3-acetaldehyde + NAD(+) <-> 2 H(+) + NADH(2-) + indole-3-acetate  (intracellular)
   Genes: MetaCyc_GJHZ_4009_MONOMER or MetaCyc_GJHZ_125_MONOMER or MetaCyc_GJHZ_157_MONOMER or MetaCyc_GJHZ_467_MONOMER or MetaCyc_GJHZ_1757_MONOMER or MetaCyc_GJHZ_2918_MONOMER or MetaCyc_GJHZ_2911_MONOMER
   KEGG R02678

9. 5-Hydroxyindoleacetaldehyde:NAD+ oxidoreductase, EC 1.2.1.3
   2 H(+) + NADH(2-) + (5-hydroxyindol-3-yl)acetate <-> (5-hydroxyindol-3-yl)acetaldehyde + H2O + NAD(+)  (intracellular)
   Genes: MetaCyc_GJHZ_4009_MONOMER or MetaCyc_GJHZ_125_MONOMER or MetaCyc_GJHZ_157_MONOMER or MetaCyc_GJHZ_467_MONOMER or MetaCyc_GJHZ_1757_MONOMER or MetaCyc_GJHZ_2918_MONOMER or MetaCyc_GJHZ_2911_MONOMER
   KEGG R04903

10. 5-Hydroxytryptamine:oxygen oxidoreductase(deaminating)(flavin-containing), EC 1.4.3.21, 1.4.3.22, 1.4.3.4
   H(+) + H2O + serotonin + dioxygen <-> H(+) + (5-hydroxyindol-3-yl)acetaldehyde + NH4(+) + hydrogen peroxide  (intracellular)
   Genes: MetaCyc_GJHZ_1143_MONOMER
   KEGG R02908

11. Tryptamine:oxygen oxidoreductase(deaminating), EC 1.4.3.21, 1.4.3.22, 1.4.3.4
   H(+) + H2O + dioxygen + tryptaminium <-> H(+) + NH4(+) + hydrogen peroxide + indole-3-acetaldehyde  (intracellular)
   Genes: MetaCyc_GJHZ_1143_MONOMER
   KEGG R02173

12. Acetyl-CoA:acetyl-CoA C-acetyltransferase, EC 2.3.1.16, 2.3.1.9
   CoA + acetoacetyl-CoA(4-) <-> 2 acetyl-CoA(4-)  (intracellular)
   Genes: Asphe3_05390 or Asphe3_18290 or Asphe3_18660 or Asphe3_28310
   KEGG R00238

13. R02670, EC 1.11.1.21, 1.11.1.6
   2 H(+) + 2 hydrogen peroxide + 2 superoxide + Cinnavalininate <-> 2 3-hydroxyanthranilate + 4 dioxygen  (intracellular)
   Genes: Asphe3_11330 or Asphe3_29090 or Asphe3_34940
   KEGG R02670

14. 3-Hydroxy-L-kynurenine hydrolase, EC 3.7.1.3
   H2O + 3-hydroxy-L-kynurenine zwitterion <-> H(+) + L-alanine zwitterion + 3-hydroxyanthranilate  (intracellular)
   Genes: Asphe3_14180 or MetaCyc_GJHZ_1415_MONOMER
   KEGG R02668

15. 3-Hydroxyanthranilate:oxygen 3,4-oxidoreductase (decyclizing), EC 1.13.11.6
   H(+) + cis,cis-2-amino-3-(3-oxoprop-1-enyl)but-2-enedioate <-> 3-hydroxyanthranilate + dioxygen  (intracellular)
   KEGG R02665

16. L-tryptophan:oxygen 2,3-oxidoreductase (decyclizing), EC 1.13.11.11, 1.13.11.52
   dioxygen + L-tryptophan zwitterion <-> N-formyl-L-kynurenine zwitterion  (intracellular)
   Genes: Asphe3_14170
   KEGG R00678

17. Formylkynurenine hydrolase, EC 3.7.1.3
   H(+) + N-formylanthranilate + L-alanine zwitterion <-> N-formyl-L-kynurenine zwitterion + H2O  (intracellular)
   Genes: Asphe3_14180
   KEGG R03936

18. L-Kynurenine,NADPH:oxygen oxidoreductase (3-hydroxylating), EC 1.14.13.9
   H2O + NADP(+) + 3-hydroxy-L-kynurenine zwitterion <-> H(+) + L-kynurenine zwitterion + dioxygen + NADPH  (intracellular)
   KEGG R01960

19. L-Kynurenine hydrolase, EC 3.7.1.3
   H2O + L-kynurenine zwitterion <-> H(+) + anthranilate + L-alanine zwitterion  (intracellular)
   Genes: Asphe3_14180 or MetaCyc_GJHZ_1415_MONOMER
   KEGG R00987

20. R04293
   H2O + quinolinate(2-) <-> cis,cis-2-amino-3-(3-oxoprop-1-enyl)but-2-enedioate  (intracellular)
   KEGG R04293

Subsystem: Tryptophan metabolism